cholesterol degradation to androstenedione II (cholesterol dehydrogenase) in an organism or community that the file does not name
Subsystem of filtered-Reactions.tbl (DriesClose/Validation-PaRMMoSaHN), a genome-scale metabolic model of an organism or community that the file does not name. It holds 41 reactions and 3 genes.

1. Succinyl-CoA:acetyl-CoA C-acyltransferase (rxn00598_c0), EC 2.3.1.9, 2.3.1.16
   CoA + 3-Oxoadipyl-CoA -> Acetyl-CoA + Succinyl-CoA  (cytosol)
   Genes: EGBHEG_13825 or EGBHEG_24725
   KEGG R00829; MetaNetX MNXR94967

2. acetyl-CoA:propanoyl-CoA 2-C-acetyltransferase (rxn00676_c0), EC 2.3.1.9, 2.3.1.16
   Acetyl-CoA + Propionyl-CoA <-> CoA + 2-Methylacetoacetyl-CoA  (cytosol)
   Genes: EGBHEG_13825 or EGBHEG_24725
   KEGG R00927; MetaNetX MNXR95195

3. butanoyl-CoA:acetyl-CoA C-butanoyltransferase (rxn00874_c0), EC 2.3.1.9, 2.3.1.16
   Acetyl-CoA + Butyryl-CoA <-> CoA + 3-Oxohexanoyl-CoA  (cytosol)
   Genes: EGBHEG_13825 or EGBHEG_24725
   KEGG R01177; MetaNetX MNXR95196

4. (S)-Hydroxyhexanoyl-CoA:NAD+ oxidoreductase (rxn03249_c0), EC 1.1.1.35
   NAD + (S)-Hydroxyhexanoyl-CoA <-> H+ + NADH + 3-Oxohexanoyl-CoA  (cytosol)
   Genes: EGBHEG_23535
   KEGG R04748; MetaNetX MNXR100543

5. Octanoyl-CoA:acetyl-CoA C-acyltransferase (rxn02680_c0), EC 2.3.1.9, 2.3.1.16
   Acetyl-CoA + Octanoyl-CoA <-> CoA + 3-Oxodecanoyl-CoA  (cytosol)
   Genes: EGBHEG_13825 or EGBHEG_24725
   KEGG R03778; MetaNetX MNXR95198

6. (S)-Hydroxydecanoyl-CoA:NAD+ oxidoreductase (rxn03244_c0), EC 1.1.1.35
   NAD + (S)-Hydroxydecanoyl-CoA <-> H+ + NADH + 3-Oxodecanoyl-CoA  (cytosol)
   Genes: EGBHEG_23535
   KEGG R04743; MetaNetX MNXR100545

7. myristoyl-CoA:acetylCoA C-myristoyltransferase (rxn02804_c0), EC 2.3.1.9, 2.3.1.16
   Acetyl-CoA + Myristoyl-CoA <-> CoA + 3-Oxopalmitoyl-CoA  (cytosol)
   Genes: EGBHEG_13825 or EGBHEG_24725
   KEGG R03991; MetaNetX MNXR95203

8. (S)-3-Hydroxyhexadecanoyl-CoA:NAD+ oxidoreductase (rxn03239_c0), EC 1.1.1.35
   NAD + (S)-3-Hydroxyhexadecanoyl-CoA <-> H+ + NADH + 3-Oxopalmitoyl-CoA  (cytosol)
   Genes: EGBHEG_23535
   KEGG R04737; MetaNetX MNXR100548

9. Decanoyl-CoA:acetyl-CoA C-acyltransferase (rxn03243_c0), EC 2.3.1.9, 2.3.1.16
   Acetyl-CoA + Decanoyl-CoA <-> CoA + 3-Oxododecanoyl-CoA  (cytosol)
   Genes: EGBHEG_13825 or EGBHEG_24725
   KEGG R04742; MetaNetX MNXR95200

10. (S)-3-Hydroxydodecanoyl-CoA:NAD+ oxidoreductase (rxn03242_c0), EC 1.1.1.35
   NAD + (S)-3-Hydroxydodecanoyl-CoA <-> H+ + NADH + 3-Oxododecanoyl-CoA  (cytosol)
   Genes: EGBHEG_23535
   KEGG R04741; MetaNetX MNXR100546

11. Hexanoyl-CoA:acetyl-CoA C-acyltransferase (rxn03248_c0), EC 2.3.1.9, 2.3.1.16
   Acetyl-CoA + Hexanoyl-CoA <-> CoA + 3-Oxooctanoyl-CoA  (cytosol)
   Genes: EGBHEG_13825 or EGBHEG_24725
   KEGG R04747; MetaNetX MNXR109092

12. (S)-Hydroxyoctanoyl-CoA:NAD+ oxidoreductase (rxn03246_c0), EC 1.1.1.35
   NAD + (S)-Hydroxyoctanoyl-CoA <-> H+ + NADH + 3-Oxooctanoyl-CoA  (cytosol)
   Genes: EGBHEG_23535
   KEGG R04745; MetaNetX MNXR100544

13. rxn03796 (rxn03796_c0), EC 2.3.1.9, 2.3.1.16
   CoA + Benzoyl acetyl-CoA <-> H+ + Acetyl-CoA + Benzoyl-CoA  (cytosol)
   Genes: EGBHEG_13825 or EGBHEG_24725
   KEGG R05506; MetaNetX MNXR109642

14. Acyl-CoA:acetyl-CoA C-acyltransferase (rxn05831_c0), EC 2.3.1.9, 2.3.1.16
   Acetyl-CoA + Acyl-CoA <-> CoA + 3-Oxoacyl-CoA  (cytosol)
   Genes: EGBHEG_13825 or EGBHEG_24725
   KEGG R00391; MetaNetX MNXR100928

15. (3S)-3-Hydroxyacyl-CoA:NAD+ oxidoreductase (rxn06037_c0), EC 1.1.1.35
   NAD + (S)-3-Hydroxyacyl-CoA <-> H+ + NADH + 3-Oxoacyl-CoA  (cytosol)
   Genes: EGBHEG_23535
   KEGG R01778; MetaNetX MNXR100551

16. Lauroyl-CoA:acetyl-CoA C-acyltransferase (rxn06510_c0), EC 2.3.1.9, 2.3.1.16
   Acetyl-CoA + Lauroyl-CoA <-> CoA + 3-Oxotetradecanoyl-CoA  (cytosol)
   Genes: EGBHEG_13825 or EGBHEG_24725
   KEGG R03858; MetaNetX MNXR95201

17. (S)-3-Hydroxytetradecanoyl-CoA:NAD+ oxidoreductase (rxn06777_c0), EC 1.1.1.35
   H+ + NADH + 3-Oxotetradecanoyl-CoA -> NAD + (S)-3-Hydroxytetradecanoyl-CoA  (cytosol)
   Genes: EGBHEG_23535
   KEGG R04739; MetaNetX MNXR100547

18. rxn07681 (rxn07681_c0), EC 2.3.1.9, 2.3.1.16
   Acetyl-CoA + OPC6-CoA <-> CoA + 3-Oxo-OPC8-CoA  (cytosol)
   Genes: EGBHEG_13825 or EGBHEG_24725
   KEGG R07891; MetaNetX MNXR111474

19. rxn07680 (rxn07680_c0), EC 1.1.1.35
   NAD + 3-Hydroxy-OPC8-CoA <-> H+ + NADH + 3-Oxo-OPC8-CoA  (cytosol)
   Genes: EGBHEG_23535
   KEGG R07890; MetaNetX MNXR111473

20. rxn07685 (rxn07685_c0), EC 2.3.1.9, 2.3.1.16
   Acetyl-CoA + OPC4-CoA <-> CoA + 3-Oxo-OPC6-CoA  (cytosol)
   Genes: EGBHEG_13825 or EGBHEG_24725
   KEGG R07895; MetaNetX MNXR111478

21. rxn07684 (rxn07684_c0), EC 1.1.1.35
   NAD + 3-Hydroxy-OPC6-CoA <-> H+ + NADH + 3-Oxo-OPC6-CoA  (cytosol)
   Genes: EGBHEG_23535
   KEGG R07894; MetaNetX MNXR111477

22. rxn07689 (rxn07689_c0), EC 2.3.1.9, 2.3.1.16
   Acetyl-CoA + (+)-7-Isojasmonic acid CoA <-> CoA + 3-Oxo-OPC4-CoA  (cytosol)
   Genes: EGBHEG_13825 or EGBHEG_24725
   KEGG R07899; MetaNetX MNXR111482

23. rxn07688 (rxn07688_c0), EC 1.1.1.35
   NAD + 3-Hydroxy-OPC4-CoA <-> H+ + NADH + 3-Oxo-OPC4-CoA  (cytosol)
   Genes: EGBHEG_23535
   KEGG R07898; MetaNetX MNXR111481

24. rxn07727 (rxn07727_c0), EC 2.3.1.9, 2.3.1.16
   Acetyl-CoA + (4Z,7Z,10Z,13Z,16Z,19Z)-Docosahexaenoyl-CoA <-> CoA + (6Z,9Z,12Z,15Z,18Z,21Z)-3-Oxotetracosahexa-6,9,12,15,18,21-enoyl-CoA  (cytosol)
   Genes: EGBHEG_13825 or EGBHEG_24725
   KEGG R07937; MetaNetX MNXR111520

25. rxn07743 (rxn07743_c0), EC 2.3.1.9, 2.3.1.16
   Acetyl-CoA + (4Z,7Z,10Z,13Z,16Z)-Docosapentaenoyl-CoA <-> CoA + (6Z,9Z,12Z,15Z,18Z)-3-Oxotetracosapenta-6,9,12,15,18-enoyl-CoA  (cytosol)
   Genes: EGBHEG_13825 or EGBHEG_24725
   KEGG R07953; MetaNetX MNXR111536

26. 7-methyl-3-oxo-6-octenoyl-CoA:acetyl-CoA C-acyltransferase (rxn07880_c0), EC 2.3.1.9, 2.3.1.16
   CoA + 7-Methyl-3-oxo-6-octenoyl-CoA <-> Acetyl-CoA + 5-Methylhex-4-enoyl-CoA  (cytosol)
   Genes: EGBHEG_13825 or EGBHEG_24725
   KEGG R08091; MetaNetX MNXR111670

27. 3-methylcrotonyl-CoA:acetyl-CoA C-acyltransferase (rxn07884_c0), EC 2.3.1.9, 2.3.1.16
   CoA + 5-Methyl-3-oxo-4-hexenoyl-CoA <-> H+ + Acetyl-CoA + Dimethylacryloyl-CoA  (cytosol)
   Genes: EGBHEG_13825 or EGBHEG_24725
   KEGG R08095; MetaNetX MNXR111674

28. (S)-3-Hydroxybutanoyl-CoA:NAD+ oxidoreductase (rxn01451_c0), EC 1.1.1.35
   NAD + (S)-3-Hydroxybutyryl-CoA <-> H+ + NADH + Acetoacetyl-CoA  (cytosol)
   Genes: EGBHEG_23535
   KEGG R01975; MetaNetX MNXR100541

29. 3alpha,7alpha,24-trihydroxy-5beta-cholestanoyl-CoA:NAD+ oxidoreductase (rxn03287_c0), EC 1.1.1.35
   NAD + 3alpha,7alpha,24-Trihydroxy-5beta-cholestanoyl-CoA <-> H+ + NADH + 3alpha,7alpha-Dihydroxy-5beta-24-oxocholestanoyl-CoA  (cytosol)
   Genes: EGBHEG_23535
   KEGG R04810; MetaNetX MNXR109134

30. acetyl-CoA C-acyltransferase, putative / 3-ketoacyl-CoA thiolase, putative (rxn03288_c0), EC 2.3.1.9, 2.3.1.16
   CoA + 3alpha,7alpha-Dihydroxy-5beta-24-oxocholestanoyl-CoA -> Propionyl-CoA + Chenodeoxyglycocholoyl-CoA  (cytosol)
   Genes: EGBHEG_13825 or EGBHEG_24725

31. 3alpha,7alpha,12alpha-trihydroxy-5beta-cholanoyl-CoA:propanoyl-CoA C-acyltransferase (rxn02639_c0), EC 2.3.1.176, 2.3.1.154
   Propionyl-CoA + Choloyl-CoA <-> CoA + 3alpha,7alpha,12alpha-Trihydroxy-5beta-24-oxocholestanoyl-CoA  (cytosol)
   KEGG R03719; MetaNetX MNXR108369

32. 3alpha,7alpha,12alpha,24-tetrahydroxy-5beta-cholestanoyl-CoA:NAD+ oxidoreductase (rxn03289_c0), EC 1.1.1.35
   NAD + 3alpha,7alpha,12alpha,24-Tetrahydroxy-5beta-cholestanoyl-CoA <-> H+ + NADH + 3alpha,7alpha,12alpha-Trihydroxy-5beta-24-oxocholestanoyl-CoA  (cytosol)
   Genes: EGBHEG_23535
   KEGG R04812; MetaNetX MNXR109136

33. 3alpha,7alpha,12alpha,24-tetrahydroxy-5beta-cholestanoyl-CoA:NAD+ oxidoreductase (rxn15495_c0), EC 1.1.1.35
   NAD + (24R,25R)-3alpha,7alpha,12alpha,24-Tetrahydroxy-5beta-cholestan-26- oyl-CoA <-> H+ + NADH + 3alpha,7alpha,12alpha-Trihydroxy-5beta-24-oxocholestanoyl-CoA  (cytosol)
   Genes: EGBHEG_23535

34. 4,8,12-Trimethyltridecanoyl-CoA:propanoyl-CoA C2-4,8,12-trimethyltridecanoyltransferase (rxn03636_c0), EC 2.3.1.176, 2.3.1.154
   Propionyl-CoA + 4,8,12-Trimethyltridecanoyl-CoA <-> CoA + 3-Oxopristanoyl-CoA  (cytosol)
   KEGG R05330; MetaNetX MNXR109488

35. Propanoyl-CoA:acetyl-CoA C-acyltransferase (rxn14138_c0), EC 2.3.1.176, 2.3.1.154
   Propionyl-CoA + Chenodeoxycholoyl-CoA <-> CoA + 3alpha,7alpha-Dihydroxy-5beta-24-oxocholestanoyl-CoA  (cytosol)
   KEGG R04811; MetaNetX MNXR109135

36. (3S)-3-Hydroxyacyl-CoA:NAD+ oxidoreductase (rxn03860_c0), EC 1.1.1.35
   NAD + (Hydroxymethylphenyl)succinyl-CoA <-> H+ + NADH + Benzoylsuccinyl-CoA  (cytosol)
   Genes: EGBHEG_23535
   KEGG R05575; MetaNetX MNXR109693

37. (S)-3-hydroxyacyl-CoA:NAD+ oxidoreductase (rxn04750_c0), EC 1.1.1.35
   H+ + NADH + 3-Oxoadipyl-CoA -> NAD + (3S)-3-Hydroxyadipyl-CoA  (cytosol)
   Genes: EGBHEG_23535
   KEGG R06941; MetaNetX MNXR100555

38. 3-hydroxy-5-methylhex-4-enoyl-CoA:NAD+ oxidoreductase (rxn07883_c0), EC 1.1.1.35
   NAD + 3-Hydroxy-5-methylhex-4-enoyl-CoA <-> H+ + NADH + 5-Methyl-3-oxo-4-hexenoyl-CoA  (cytosol)
   Genes: EGBHEG_23535
   KEGG R08094; MetaNetX MNXR111673

39. 3-hydroxyacyl-CoA dehydrogenase (3-oxooctadecanoyl-CoA) (rxn08700_c0), EC 1.1.1.35
   NAD + (S)-3-Hydroxyoctadecanoyl-CoA -> H+ + NADH + 3-Oxostearoyl-CoA  (cytosol)
   Genes: EGBHEG_23535

40. 3-ketoacyl-CoA thiolase (rxn08767_c0), EC 2.3.1.9, 2.3.1.16
   CoA + 3-Oxostearoyl-CoA -> H+ + Acetyl-CoA + Palmitoyl-CoA  (cytosol)
   Genes: EGBHEG_13825 or EGBHEG_24725

41. 3-Hydroxy-2-methylpropanoate:NAD+ oxidoreductase (rxn15510_c0), EC 1.1.1.35
   NAD + (2R)-3-hydroxy-2-methylpropanoate <-> H+ + NADH + (2S)-2-methyl-3-oxopropanoate  (cytosol)
   Genes: EGBHEG_23535

Genes: EGBHEG_13825, EGBHEG_24725, EGBHEG_23535